Quinone Biosynthesis, Ubiquinone in Pseudomonas aeruginosa PAO1
Subsystem of pseudomodel (karthik1290/Metrec), a genome-scale metabolic model of Pseudomonas aeruginosa PAO1. It holds 9 reactions and 10 genes.

1. chorismate pyruvate lyase (CHRPL), EC 4.1.3.40
   Chorismate -> Pyruvate + 4-Hydroxybenzoate  (cytoplasm or cytosol)
   Genes: PA5357

2. 4-hydroxybenzoate octaprenyltransferase (HBZOPT), EC 2.5.1.39
   4-Hydroxybenzoate + all-trans-Octaprenyl diphosphate -> Diphosphate + 3-Octaprenyl-4-hydroxybenzoate  (cytoplasm or cytosol)
   Genes: ubiA

3. 3-octaprenyl-4-hydroxybenzoate carboxy-lyase (OPHBDC), EC 4.1.1.98
   H+ + 3-Octaprenyl-4-hydroxybenzoate -> CO2 + 2-Octaprenylphenol  (cytoplasm or cytosol)
   Genes: PA5237 or PA0254

4. 2-Octaprenylphenol hydroxylase (OPHHX)
   0.5 O2 + 2-Octaprenylphenol -> 2-Octaprenyl-6-hydroxyphenol  (cytoplasm or cytosol)
   Genes: PA5236 or ubiB

5. R04988 (OHPHM), EC 2.1.1.64
   S-Adenosyl-L-methionine + 2-Octaprenyl-6-hydroxyphenol -> H+ + S-Adenosyl-L-homocysteine + 2-Octaprenyl-6-methoxyphenol  (cytoplasm or cytosol)
   Genes: ubiG

6. 2-octaprenyl-6-methoxyphenol hydroxylase (OMPHHX)
   0.5 O2 + 2-Octaprenyl-6-methoxyphenol -> 2-Octaprenyl-6-methoxy-1,4-benzoquinol  (cytoplasm or cytosol)
   Genes: ubiH

7. 2-Octaprenyl-6-methoxy-benzoquinol methylase (OMBZLM), EC 2.1.1.201
   S-Adenosyl-L-methionine + 2-Octaprenyl-6-methoxy-1,4-benzoquinol -> H+ + S-Adenosyl-L-homocysteine + 2-Octaprenyl-3-methyl-6-methoxy- 1,4-benzoquinol  (cytoplasm or cytosol)
   Genes: ubiE

8. 2-Octaprenyl-3-methyl-6-methoxy-1,4-benzoquinol hydroxylase (OMMBLHX)
   0.5 O2 + 2-Octaprenyl-3-methyl-6-methoxy- 1,4-benzoquinol -> 2-Octaprenyl-3-methyl-5-hydroxy-6-methoxy-1,4-benzoquinol  (cytoplasm or cytosol)
   Genes: PA5221

9. 3-Dimethylubiquinonol 3-methyltransferase (DMQMT), EC 2.1.1.64
   S-Adenosyl-L-methionine + 2-Octaprenyl-3-methyl-5-hydroxy-6-methoxy-1,4-benzoquinol -> H+ + S-Adenosyl-L-homocysteine + Ubiquinol-8  (cytoplasm or cytosol)
   Genes: ubiG